# Nucleotide metabolism - Oceanobacillus kimchii
KEGG pathway okm01232
Organism: Oceanobacillus kimchii (Prokaryotes > Bacteria > Bacilli > Oceanobacillus)
Derived from the reference map by orthology, which does not show that the pathway is active here.
Only part of this genome's gene assignments is listed here.
Class: Pathway map

Adenine ribonucleotide biosynthesis, IMP => ADP,ATP (module M00049, complete in this genome)
1. IMP => N6-(1,2-Dicarboxyethyl)-AMP. Reaction R01135.
2. N6-(1,2-Dicarboxyethyl)-AMP => AMP. N6-(1,2-Dicarboxyethyl)-AMP <=> Fumarate + AMP (R01083, EC 4.3.2.2). Catalysed by adenylosuccinate lyase: purB (ACN6MR_03180).
3. AMP <=> ADP. Reaction R00127 or R00333.
4. ADP <=> ATP. ATP + NDP <=> ADP + Nucleoside triphosphate (R00331, EC 2.7.4.6). Catalysed by nucleoside-diphosphate kinase: ndk (ACN6MR_08925).

Guanine ribonucleotide biosynthesis, IMP => GDP,GTP (module M00050, partly present)
1. IMP => Xanthosine 5'-phosphate. Reaction R01130.
2. Xanthosine 5'-phosphate => GMP. ATP + Xanthosine 5'-phosphate + Ammonia <=> AMP + Diphosphate + GMP (R01230, EC 6.3.5.2). Catalysed by GMP synthase (glutamine-hydrolysing): guaA (ACN6MR_03020). Alternatively: ATP + Xanthosine 5'-phosphate + L-Glutamine + H2O <=> AMP + Diphosphate + GMP + L-Glutamate (R01231, EC 6.3.5.2). Catalysed by GMP synthase (glutamine-hydrolysing): guaA.
3. GMP <=> GDP. ATP + GMP <=> ADP + GDP (R00332, EC 2.7.4.8). Catalysed by guanylate kinase: gmk (ACN6MR_07435).
4. GDP <=> GTP. ATP + GDP <=> ADP + GTP (R00330, EC 2.7.4.6). Catalysed by nucleoside-diphosphate kinase: ndk.

Deoxyribonucleotide biosynthesis, ADP/GDP/CDP/UDP => dATP/dGTP/dCTP/dUTP (module M00053, partly present)
1. ADP => dADP. Reaction R02017.
2. dADP <=> dATP. ATP + dADP <=> ADP + dATP (R01137, EC 2.7.4.6). Catalysed by nucleoside-diphosphate kinase: ndk.
3. New starting compound: GDP => dGDP. Reaction R02019.
4. dGDP <=> dGTP. ATP + dGDP <=> ADP + dGTP (R01857, EC 2.7.4.6). Catalysed by nucleoside-diphosphate kinase: ndk.
5. New starting compound: CDP => dCDP. Reaction R02024.
6. dCDP <=> dCTP. ATP + dCDP <=> ADP + dCTP (R02326, EC 2.7.4.6). Catalysed by nucleoside-diphosphate kinase: ndk.
7. New starting compound: UDP <=> dUDP. Reaction R02018.
8. dUDP <=> dUTP. ATP + dUDP <=> ADP + dUTP (R02331, EC 2.7.4.6). Catalysed by nucleoside-diphosphate kinase: ndk.

Pyrimidine ribonucleotide biosynthesis, UMP => UDP/UTP,CDP/CTP (module M00052, partly present)
1. UMP <=> UDP. ATP + UMP <=> ADP + UDP (R00158, EC 2.7.4.22). Catalysed by uridylate kinase: pyrH (ACN6MR_07865).
2. UDP <=> UTP. ATP + UDP <=> ADP + UTP (R00156, EC 2.7.4.6). Catalysed by nucleoside-diphosphate kinase: ndk.
3. UTP => CTP. Reaction R00571 or R00573.
4. CTP <=> CDP. ATP + CDP <=> ADP + CTP (R00570, EC 2.7.4.6). Catalysed by nucleoside-diphosphate kinase: ndk.

Further reactions
- dTMP => dTDP. ATP + dTMP <=> ADP + dTDP (R02094, EC 2.7.4.9). Catalysed by dTMP kinase: tmk (ACN6MR_18450).
- dTDP <=> dTTP. ATP + dTDP <=> ADP + dTTP (R02093, EC 2.7.4.6). Catalysed by nucleoside-diphosphate kinase: ndk.
- Inosine <=> Hypoxanthine. Inosine + Orthophosphate <=> Hypoxanthine + alpha-D-Ribose 1-phosphate (R01863, EC 2.4.2.1). Catalysed by purine-nucleoside phosphorylase: deoD (ACN6MR_11825).
- Guanosine <=> Guanine. Guanosine + Orthophosphate <=> Guanine + alpha-D-Ribose 1-phosphate (R02147, EC 2.4.2.1). Catalysed by purine-nucleoside phosphorylase: deoD.
- Hypoxanthine => IMP. IMP + Diphosphate <=> Hypoxanthine + 5-Phospho-alpha-D-ribose 1-diphosphate (R01132, EC 2.4.2.8). Catalysed by hypoxanthine phosphoribosyltransferase: hpt (ACN6MR_18665).
- GMP => IMP. IMP + Ammonia + NADP+ <=> GMP + NADPH + H+ (R01134, EC 1.7.1.7). Catalysed by GMP reductase: guaC (ACN6MR_06545).
- Deoxyguanosine <=> Guanine. Deoxyguanosine + Orthophosphate <=> Guanine + 2-Deoxy-D-ribose 1-phosphate (R01969, EC 2.4.2.1). Catalysed by purine-nucleoside phosphorylase: deoD.
- Guanine => GMP. GMP + Diphosphate <=> Guanine + 5-Phospho-alpha-D-ribose 1-diphosphate (R01229, EC 2.4.2.8). Catalysed by hypoxanthine phosphoribosyltransferase: hpt.
- dGMP <=> dGDP. ATP + dGMP <=> ADP + dGDP (R02090, EC 2.7.4.8). Catalysed by guanylate kinase: gmk.
- Uracil => UMP. UMP + Diphosphate <=> Uracil + 5-Phospho-alpha-D-ribose 1-diphosphate (R00966, EC 2.4.2.9). Catalysed by uracil phosphoribosyltransferase: upp (ACN6MR_15415); pyrimidine operon attenuation protein / uracil phosphoribosyltransferase: pyrR (ACN6MR_07360).
- Uridine => UMP. ATP + Uridine <=> ADP + UMP (R00964, EC 2.7.1.48). Catalysed by uridine kinase: ACN6MR_00625.
- Uridine => UMP. GTP + Uridine <=> GDP + UMP (R00968, EC 2.7.1.48). Catalysed by uridine kinase: ACN6MR_00625.
- Cytidine => CMP. ATP + Cytidine <=> ADP + CMP (R00513, EC 2.7.1.48). Catalysed by uridine kinase: ACN6MR_00625.
- CMP <=> CDP. ATP + CMP <=> ADP + CDP (R00512, EC 2.7.4.25). Catalysed by CMP/dCMP kinase: cmk (ACN6MR_09005).
- Cytidine => CMP. GTP + Cytidine <=> GDP + CMP (R00517, EC 2.7.1.48). Catalysed by uridine kinase: ACN6MR_00625.
- dUMP => dUDP. ATP + dUMP <=> ADP + dUDP (R02098, EC 2.7.4.9). Catalysed by dTMP kinase: tmk.
- dCMP <=> dCDP. ATP + dCMP <=> ADP + dCDP (R01665, EC 2.7.4.25). Catalysed by CMP/dCMP kinase: cmk.
- dCTP => dUTP. dCTP + H2O <=> dUTP + Ammonia (R02325, EC 3.5.4.13). Catalysed by dCTP deaminase: dcd (ACN6MR_17895).
- Adenosine <=> Adenine. Adenosine + Orthophosphate <=> Adenine + alpha-D-Ribose 1-phosphate (R01561, EC 2.4.2.1). Catalysed by purine-nucleoside phosphorylase: deoD.
- Xanthine => Xanthosine 5'-phosphate. Xanthosine 5'-phosphate + Diphosphate <=> Xanthine + 5-Phospho-alpha-D-ribose 1-diphosphate (R02142, EC 2.4.2.8). Catalysed by hypoxanthine phosphoribosyltransferase: hpt.
- Xanthosine <=> Xanthine. Xanthosine + Orthophosphate <=> Xanthine + alpha-D-Ribose 1-phosphate (R02297, EC 2.4.2.1). Catalysed by purine-nucleoside phosphorylase: deoD.
- dIDP <=> dITP. ATP + dIDP <=> ADP + dITP (R03530, EC 2.7.4.6). Catalysed by nucleoside-diphosphate kinase: ndk.
- Deoxyinosine <=> Hypoxanthine. Deoxyinosine + Orthophosphate <=> Hypoxanthine + 2-Deoxy-D-ribose 1-phosphate (R02748, EC 2.4.2.1). Catalysed by purine-nucleoside phosphorylase: deoD.
- XTP => XDP. XTP + H2O <=> XDP + Orthophosphate (R12589, EC 3.6.1.73). Catalysed by inosine/xanthosine triphosphatase: ACN6MR_11270.
- ITP => IDP. ITP + H2O <=> IDP + Orthophosphate (R00719, EC 3.6.1.73). Catalysed by inosine/xanthosine triphosphatase: ACN6MR_11270.
- IDP <=> ITP. ATP + IDP <=> ADP + ITP (R00722, EC 2.7.4.6). Catalysed by nucleoside-diphosphate kinase: ndk.
- Deoxyadenosine <=> Adenine. Deoxyadenosine + Orthophosphate <=> Adenine + 2-Deoxy-D-ribose 1-phosphate (R02557, EC 2.4.2.1). Catalysed by purine-nucleoside phosphorylase: deoD.

Modules complete in this genome
- Adenine ribonucleotide biosynthesis, IMP => ADP,ATP (M00049)
